Fatty acid oxidation in Vibrio mimicus MB 451
Subsystem of AGORA2 Vibrio mimicus MB 451, a genome-scale metabolic model of Vibrio mimicus MB 451, version 2.01. It holds 9 reactions and 7 genes.

reaction | equation | compartment | EC | gene rule | PMID
acetyl-CoA C-acyltransferase (butanoyl-CoA) (r) | Acetyl-CoA + Butanoyl-CoA <=> 3-Oxohexanoyl-CoA + Coenzyme A | cytosol | 2.3.1.16 | (g.2920.peg.2773 or g.2920.peg.1624 or g.2920.peg.346) or (g.2920.peg.1624 or g.2920.peg.2773) | -
acetyl-CoA C-acyltransferase (hexanoyl-CoA) (r) | Acetyl-CoA + Hexanoyl-CoA (n-C6:0CoA) <=> 3-Oxooctanoyl-CoA + Coenzyme A | cytosol | 2.3.1.16 | g.2920.peg.2773 or g.2920.peg.1624 or g.2920.peg.346 | -
acetyl-CoA C-acyltransferase (octanoyl-CoA) (r) | Acetyl-CoA + Octanoyl-CoA (n-C8:0CoA) <=> 3-Oxodecanoyl-CoA + Coenzyme A | cytosol | 2.3.1.16 | g.2920.peg.1624 or g.2920.peg.2773 or g.2920.peg.346 | -
acetyl-CoA C-acyltransferase (decanoyl-CoA) (r) | Acetyl-CoA + Decanoyl-CoA (n-C10:0CoA) <=> 3-Oxododecanoyl-CoA + Coenzyme A | cytosol | 2.3.1.16 | g.2920.peg.2773 or g.2920.peg.1624 or g.2920.peg.346 | -
acetyl-CoA C-acyltransferase (dodecanoyl-CoA) (r) | Acetyl-CoA + Dodecanoyl-CoA (n-C12:0CoA) <=> 3-Oxotetradecanoyl-CoA + Coenzyme A | cytosol | 2.3.1.16 | g.2920.peg.346 or g.2920.peg.1624 or g.2920.peg.2773 | -
acetyl-CoA C-acyltransferase (tetradecanoyl-CoA) (r) | Acetyl-CoA + Tetradecanoyl-CoA (n-C14:0CoA) <=> 3-oxopalmitoyl-CoA(4-) + Coenzyme A | cytosol | 2.3.1.16 | g.2920.peg.2773 or g.2920.peg.1624 or g.2920.peg.346 | -
Acetyl Coenzyme A Carboxylase | Acetyl-CoA + ATP + Bicarbonate => ADP + proton + Malonyl-CoA + hydrogenphosphate | cytosol | 6.4.1.2 | 675806.3.peg.1566 | -
Malonyl Coenzyme A-Acp Transacylase | acyl carrier protein + Malonyl-CoA <=> Coenzyme A + Malonyl-[acyl-carrier protein] | cytosol | 2.3.1.85 | 675806.3.peg.1566 | -
Acetyl Coenzyme A Acp Transacylase | acyl carrier protein + Acetyl-CoA <=> Acetyl-ACP + Coenzyme A | cytosol | 2.3.1.38 | (g.2920.peg.3288 or g.2920.peg.3460) and g.2920.peg.3755 | -

Genes: g.2920.peg.2773, g.2920.peg.1624, g.2920.peg.346, 675806.3.peg.1566, g.2920.peg.3288, g.2920.peg.3460, g.2920.peg.3755